One subsystem of AGORA2 Salmonella enterica subsp enterica serovar Newport str SH111077, a genome-scale metabolic model of Salmonella enterica subsp enterica serovar Newport str SH111077, version 2.01: 22 reactions and 21 genes.

1. S-Adenosyl-L-methionine:zymosterol C-methyltransferase
   S-Adenosyl-L-methionine + zymosterol <=> S-Adenosyl-L-homocysteine + Fecosterol + H+  (cytosol)
   Genes: G206_RS33595 or WP_000816247.1

2. S-Adenosyl-L-methionine: Cycloartenol Methyltransferase
   S-Adenosyl-L-methionine + Cycloartenol <=> 24-Methylenecycloartanol + S-Adenosyl-L-homocysteine + H+  (cytosol)
   Genes: G206_RS33595 or WP_000816247.1

3. S-Adenosyl-L-methionine:cytochrome-c-L-lysine N6-methyltransferase
   Protein N6,N6-dimethyl-L-lysine + S-Adenosyl-L-methionine <=> Protein N6,N6,N6-trimethyl-L-lysine + S-Adenosyl-L-homocysteine  (cytosol)
   Genes: G206_RS38405

4. S-Adenosyl-L-methionine:calmodulin-L-lysine N6-methyltransferase
   S-Adenosyl-L-methionine + Calmodulin L-lysine <=> S-Adenosyl-L-homocysteine + Calmodulin N6-methyl-L-lysine + H+  (cytosol)
   Genes: G206_RS38405

5. S-adenosyl-L-methionine:16-methoxy-2,3-dihydro-3-hydroxytabersonine N-methyltransferase
   16-Methoxy-2,3-dihydro-3-hydroxytabersonine + S-Adenosyl-L-methionine <=> S-Adenosyl-L-homocysteine + Deacetoxyvindoline + H+  (cytosol)
   Genes: G206_RS44955 or WP_000805487.1

6. S-Adenosyl-L-methionine:5,7,4-trihydroxyflavone 4-O-methyltransferase
   S-Adenosyl-L-methionine + Apigenin <=> Acacetin + S-Adenosyl-L-homocysteine + H+  (cytosol)
   Genes: WP_000098878.1 or G206_RS35670

7. hydroxycinnamoyl-CoA:anthocyanidin 3,5-diglucoside 5-O-glucoside-6-O-hydroxycinnamoyltransferase
   Caffeoyl-CoA + Pelargonidin 3,5-di-beta-D-glucoside <=> CoA + H+ + Pelargonidin 3-glucoside 5-caffeoylglucoside  (cytosol)
   Genes: G206_RS45495

8. hydroxycinnamoyl-CoA:anthocyanidin 3,5-diglucoside 5-O-glucoside-6-O-hydroxycinnamoyltransferase
   Caffeoyl-CoA + Delphinidin 3,5-diglucoside <=> CoA + Delphinidin 3-glucoside 5-caffoyl-glucoside + H+  (cytosol)
   Genes: G206_RS45495

9. hydroxycinnamoyl-CoA:anthocyanidin 3,5-diglucoside 5-O-glucoside-6-O-hydroxycinnamoyltransferase
   4-coumaroyl-CoA(4-) + Pelargonidin 3,5-di-beta-D-glucoside <=> Pelargonidin 3-O-beta-D-glucoside 5-O-(6-coumaroyl-beta-D-glucoside) + CoA  (cytosol)
   Genes: G206_RS45495

10. hydroxycinnamoyl-CoA:anthocyanidin 3,5-diglucoside 5-O-glucoside-6-O-hydroxycinnamoyltransferase
   4-coumaroyl-CoA(4-) + Delphinidin 3,5-diglucoside <=> Delphinidin 3-O-beta-D-glucoside 5-O-(6-coumaroyl-beta-D-glucoside) + CoA  (cytosol)
   Genes: G206_RS45495

11. hydroxycinnamoyl-CoA:anthocyanidin 3,5-diglucoside 5-O-glucoside-6-O-hydroxycinnamoyltransferase
   Caffeoyl-CoA + Cyanin <=> Cyanidin 3-glucoside 5-caffeoylglucoside + CoA + H+  (cytosol)
   Genes: G206_RS45495

12. hydroxycinnamoyl-CoA:anthocyanidin 3,5-diglucoside 5-O-glucoside-6-O-hydroxycinnamoyltransferase
   4-coumaroyl-CoA(4-) + Cyanin <=> Cyanidin 3-O-beta-D-glucoside 5-O-(6-coumaroyl-beta-D-glucoside) + CoA  (cytosol)
   Genes: G206_RS45495

13. Kievitone-hydrate hydro-lyase
   Kievitone hydrate <=> H2O + Kievitone  (cytosol)
   Genes: G206_RS26165

14. 4-Methylumbelliferyl-acetate acylhydrolase
   4-Methylumbelliferyl acetate + H2O <=> Acetate + H+ + Hymecromone  (cytosol)
   Genes: G206_RS40780 or WP_000801782.1

15. Malonyl-CoA:anthranilate N-malonyltransferase
   anthranilate + Malonyl-CoA <=> CoA + N-Malonylanthranilate  (cytosol)
   Genes: WP_001750951.1 or G206_RS45110

16. (R)-mandelate:NAD+ 2-oxidoreductase
   NAD+ + (R)-Mandelate <=> Benzoylformate + H+ + NADH  (cytosol)
   Genes: WP_000799940.1 or WP_001289141.1 or G206_RS31950

17. RCH2NH2:oxygen oxidoreductase(deaminating)(flavin-containing)
   H2O + H+ + O2 + RCH2NH2 => Aldehyde + Hydrogen peroxide + Ammonium  (cytosol)
   Genes: WP_001094307.1

18. quercetin:oxygen 2,3-oxidoreductase (decyclizing)
   O2 + Quercetin <=> 2-Protocatechoylphloroglucinolcarboxylate + carbon monoxide  (cytosol)
   Genes: WP_000809969.1 or WP_000639789.1

19. (R)-(+)-Citronellal:NAD+ Oxidoreductase
   H2O + NAD+ + (R)-(+)-Citronellal <=> Citronellate + 2 H+ + NADH  (cytosol)
   Genes: WP_000799940.1 or WP_001289141.1 or G206_RS31950

20. (S)-(-)-Citronellal:NAD+ Oxidoreductase
   H2O + NAD+ + (S)-3,7-Dimethyloct-6-enal <=> Citronellate + 2 H+ + NADH  (cytosol)
   Genes: G206_RS31950 or WP_001289141.1 or WP_000799940.1

21. violaxanthin-neoxanthin isomerase (epoxide-opening)
   Violaxanthin <=> Neoxanthin  (cytosol)
   Genes: G206_RS39205 or G206_RS30310

22. violaxanthin-neoxanthin isomerase (epoxide-opening)
   9-cis-Neoxanthin <=> 9-cis-Violaxanthin  (cytosol)
   Genes: G206_RS30310 or G206_RS39205

Genes: G206_RS33595, WP_000816247.1, G206_RS38405, G206_RS45495, G206_RS26165, G206_RS40780, WP_000801782.1, WP_001750951.1, G206_RS45110, G206_RS44955, WP_000805487.1, WP_000799940.1, WP_001289141.1, G206_RS31950, WP_001094307.1, WP_000809969.1, WP_000639789.1, WP_000098878.1, G206_RS35670, G206_RS39205, G206_RS30310

Subsystem: Flavonoid, isoflavonoid, and polyphenol metabolism